One subsystem of Lactobacillus kimchicus JCM 15530 (Tjmoutinho/Lactobacillus), a genome-scale metabolic model of Secundilactobacillus kimchicus JCM 15530: 18 reactions and 7 genes.
The model file names no subsystems; reactions are grouped by the subsystem or pathway that their identifiers have in BiGG, VMH, KEGG or MetaCyc, so a group may be only a fragment of its pathway.

1. precorrin-8X methylmutase, EC 5.4.1.2, 5.4.99.60
   2 H+ + Cobalt-precorrin 8 <=> Cobyrinate  (cytosol)
   Genes: 1302272_._4_._peg_._188

2. cobyrinate:L-glutamine amido-ligase (ADP-forming), EC 6.3.5.11
   2 H2O + 2 ATP + 2 L-Glutamine + Cobyrinate <=> 2 ADP + 2 Phosphate + 2 L-Glutamate + 2 H+ + Cob(II)yrinate diamide  (cytosol)
   Genes: 1302272_._4_._peg_._2067

3. L-Glutamate:tRNA(Glu) ligase (AMP-forming), EC 6.1.1.17, 6.1.1.24
   ATP + L-Glutamate + tRNA-Glu => PPi + AMP + H+ + L-Glutamyl-tRNA-Glu  (cytosol)
   Genes: 1302272_._4_._peg_._2423 or 1302272_._4_._peg_._2424

4. Precorrin 8X 11,12-methylmutase, EC 5.4.1.2, 5.4.99.61
   3 H+ + Precorrin 8 <=> Hydrogenobyrinate  (cytosol)
   Genes: 1302272_._4_._peg_._188

5. Nicotinate-nucleotide:dimethylbenzimidazole phospho-D-ribosyltransferase, EC 2.4.2.21
   Nicotinate ribonucleotide + Dimethylbenzimidazole => H+ + Niacin + alpha-Ribazole 5'-phosphate  (cytosol)

6. alpha-ribazole 5-phosphate phosphatase, EC 3.1.3.73
   H2O + alpha-Ribazole 5'-phosphate => Phosphate + alpha-Ribazole  (cytosol)

7. Adenosylcobalamin 5'-phosphate synthase, EC 2.7.8.26
   alpha-Ribazole + Adenosylcobinamide-GDP <=> H+ + GMP + Calomide  (cytosol)
   Genes: 1302272_._4_._peg_._1254

8. protoheme ferro-lyase (protoporphyrin-forming), EC 4.99.1.1
   Heme + 2 H+ => Protoporphyrin + Fe2+  (cytosol)

9. Protoporphyrinogen-IX:oxygen oxidoreductase, EC 1.3.3.4
   6 H2O + 2 Protoporphyrin => 3 O2 + 2 ProtoporphyrinogenIX  (cytosol)

10. Coproporphyrinogen:oxygen oxidoreductase(decarboxylating), EC 1.3.3.3
   2 H2O + 2 CO2 + ProtoporphyrinogenIX => O2 + 2 H+ + CoproporphyrinogenIII  (cytosol)

11. Uroporphyrinogen-III carboxy-lyase, EC 4.1.1.37
   4 CO2 + CoproporphyrinogenIII => 4 H+ + UroporphyrinogenIII  (cytosol)

12. S-Adenosyl-L-methionine:uroporphyrin-III C-methyltransferase, EC 2.1.1.107
   2 S-Adenosyl-L-methionine + UroporphyrinogenIII => 2 S-Adenosyl-homocysteine + H+ + Precorrin 2  (cytosol)

13. S-Adenosyl-L-methionine:uroporphyrin-III C-methyltransferase, EC 1.3.1.76
   NAD + Precorrin 2 => NADH + 2 H+ + Sirohydrochlorin  (cytosol)

14. S-Adenosyl-L-methionine:uroporphyrin-III C-methyltransferase, EC 4.99.1.4
   Sirohydrochlorin + Fe2+ => 2 H+ + Siroheme  (cytosol)

15. ATP:cobinamide Cobeta-adenosyltransferase, EC 2.5.1.17
   ATP + H+ + Cobinamide => Triphosphate + Adenosyl cobinamide  (cytosol)

16. Adenosyl cobinamide kinase, EC 2.7.1.156
   ATP + Adenosyl cobinamide <=> ADP + H+ + Adenosyl cobinamide phosphate  (cytosol)
   Genes: 1302272_._4_._peg_._14 or 1302272_._4_._peg_._15

17. rxn04413, EC 2.7.1.156
   GTP + Adenosyl cobinamide <=> GDP + H+ + Adenosyl cobinamide phosphate  (cytosol)
   Genes: 1302272_._4_._peg_._14 or 1302272_._4_._peg_._15

18. Adenosyl cobinamide phosphate guanyltransferase, EC 2.7.7.62
   GTP + Adenosyl cobinamide phosphate => PPi + H+ + Adenosylcobinamide-GDP  (cytosol)

Subsystem: Porphyrin and chlorophyll metabolism